One subsystem of KBase model GCF_000019225.1, a genome-scale metabolic model of Cellvibrio japonicus Ueda107: 13 reactions and 14 genes.
The model file names no subsystems; reactions are grouped by the subsystem or pathway that their identifiers have in BiGG, VMH, KEGG or MetaCyc, so a group may be only a fragment of its pathway.

1. L-Aspartic acid:oxygen oxidoreductase (deaminating), EC 1.4.3.16, 1.4.3.2
   H2O + O2 + L-Aspartate -> NH3 + H2O2 + Oxaloacetate  (cytosol)
   Genes: CJA_RS10735

2. L-Aspartate:2-oxoglutarate aminotransferase, EC 2.6.1.1
   2-Oxoglutarate + L-Aspartate <-> L-Glutamate + Oxaloacetate  (cytosol)
   Genes: CJA_RS13925

3. L-glutamine:D-fructose-6-phosphate isomerase (deaminating), EC 2.6.1.16
   L-Glutamine + D-fructose-6-phosphate <-> L-Glutamate + D-Glucosamine phosphate  (cytosol)
   Genes: CJA_RS18330

4. L-Glutamate:NAD+ oxidoreductase (deaminating), EC 1.4.1.2, 1.4.1.3, 1.4.1.4
   H2O + NAD + L-Glutamate <-> NADH + NH3 + 2-Oxoglutarate + H+  (cytosol)
   Genes: CJA_RS00580 and CJA_RS10495

5. L-Glutamate:NADP+ oxidoreductase (deaminating), EC 1.4.1.3, 1.4.1.4
   H2O + NADP + L-Glutamate <-> NADPH + NH3 + 2-Oxoglutarate + H+  (cytosol)
   Genes: CJA_RS10455

6. L-Glutamate:NADP+ oxidoreductase (transaminating), EC 1.4.1.13
   NADP + 2 L-Glutamate <-> NADPH + 2-Oxoglutarate + L-Glutamine + H+  (cytosol)
   Genes: CJA_RS15130 and CJA_RS15135

7. L-Glutamine amidohydrolase, EC 3.5.1.2, 3.5.1.38, 6.3.5.4
   H2O + L-Glutamine -> NH3 + L-Glutamate  (cytosol)
   Genes: CJA_RS15435

8. L-Glutamate:ammonia ligase (ADP-forming), EC 6.3.1.2
   ATP + NH3 + L-Glutamate -> ADP + Phosphate + L-Glutamine + H+  (cytosol)
   Genes: CJA_RS17035

9. L-aspartate:L-glutamine amido-ligase (AMP-forming), EC 6.3.5.4
   H2O + ATP + L-Aspartate + L-Glutamine -> PPi + AMP + L-Glutamate + 2 H+ + L-Asparagine  (cytosol)

10. L-Alanine:glyoxylate aminotransferase, EC 2.6.1.44
   L-Alanine + Glyoxalate <-> Pyruvate + Glycine  (cytosol)
   Genes: CJA_RS02825

11. L-Alanine:NAD+ oxidoreductase (deaminating), EC 1.4.1.1
   H2O + NAD + L-Alanine <-> NADH + NH3 + Pyruvate + H+  (cytosol)
   Genes: CJA_RS10070

12. L-Citrulline:L-aspartate ligase (AMP-forming), EC 6.3.4.5
   ATP + L-Aspartate + Citrulline <-> PPi + AMP + 2 H+ + L-Argininosuccinate  (cytosol)
   Genes: CJA_RS12730

13. 2-(Nomega-L-arginino)succinate arginine-lyase (fumarate-forming), EC 4.3.2.1
   L-Argininosuccinate <-> L-Arginine + Fumarate  (cytosol)
   Genes: CJA_RS01235

Genes: CJA_RS10735, CJA_RS01235, CJA_RS02825, CJA_RS18330, CJA_RS00580, CJA_RS10495, CJA_RS17035, CJA_RS15435, CJA_RS10455, CJA_RS10070, CJA_RS13925, CJA_RS12730, CJA_RS15130, CJA_RS15135

Subsystem: Alanine, aspartate and glutamate metabolism